Phosphatidylinositol phosphate metabolism in Homo sapiens
Subsystem of blankName (saracardoso/Metabolic_Models), a genome-scale metabolic model of Homo sapiens. It holds 8 reactions and 9 genes.

1. Phosphatidylinositol-3,4-Bisphosphate 4-Phosphatase (MAR02782), EC 3.1.3.66
   H2O + phosphatidylinositol-4,5-bisphosphate <-> 1-phosphatidyl-1D-myo-inositol-5-phosphate + Pi  (nucleus)
   Evidence: PMID 11756679, 7556092, 7567999, 9295334, 9356448
   MetaNetX MNXR102717

2. Phosphatidylinositol-3,4,5-Trisphosphate 3-Phosphatase (MAR02784), EC 3.1.3.67
   1-phosphatidyl-1D-myo-inositol-5-phosphate + H2O -> PI pool + Pi  (nucleus)
   Evidence: PMID 7556092, 9367831
   MetaNetX MNXR103512 Closed in the default model.

3. Phospholipase D (MAR03779), EC 3.1.4.4
   H2O + PI pool -> H+ + inositol + phosphatidate-LD-PI pool  (cytosol)
   Genes: PLD2
   Evidence: PMID 3135804
   MetaNetX MNXR103861

4. Phospholipase D (MAR03786), EC 3.1.4.4
   H2O + PI pool -> H+ + inositol + phosphatidate-LD-PI pool  (endoplasmic reticulum)
   Genes: PLD1
   Evidence: PMID 3135804
   MetaNetX MNXR103861 Closed in the default model.

5. Phosphatidylinositol-3,4-Bisphosphate 4-Phosphatase (MAR02781), EC 3.1.3.66
   H2O + phosphatidylinositol-4,5-bisphosphate <-> Pi + 1-phosphatidyl-1D-myo-inositol-5-phosphate  (mitochondria)
   Genes: OXSM
   Evidence: PMID 11756679, 7556092, 7567999, 9295334, 9356448
   MetaNetX MNXR102717

6. 1-Phosphatidylinositol 4-Kinase (MAR03303), EC 2.7.1.67
   ATP + 1-phosphatidyl-1D-myo-inositol-5-phosphate -> ADP + H+ + phosphatidylinositol-4,5-bisphosphate  (mitochondria)
   Genes: PI4KB or PI4KA
   Evidence: PMID 10358929, 11493657, 7961848, 9211928
   MetaNetX MNXR102819

7. 1-Phosphatidylinositol-4-Phosphate 5-Kinase (MAR03004), EC 2.7.1.68
   ATP + phosphatidylinositol-3,5-bisphosphate -> ADP + H+ + phosphatidylinositol-3,4,5-trisphosphate  (endoplasmic reticulum)
   Genes: PIP4K2A or PIP4K2C or PIP4K2B
   Evidence: PMID 10231032, 10358929, 11493657, 9211928
   MetaNetX MNXR103589 Closed in the default model.

8. Phosphatidylinositol-3,4,5-Trisphosphate 3-Phosphatase (MAR03776), EC 3.1.3.67
   H2O + phosphatidylinositol-3,4,5-trisphosphate -> phosphatidylinositol-3,5-bisphosphate + Pi  (endoplasmic reticulum)
   Genes: TPTE2
   Evidence: PMID 7556092
   MetaNetX MNXR103860 Closed in the default model.